Cardiolipin Biosynthesis CL(i-14:0/18:2(9Z,11Z)/a-21:0/a-25:0) (SMP0242310, PW244062)

Organism: Homo sapiens
Category: Metabolite Pathway / Metabolic

Summary
Cardiolipin (CL) is an important component of the inner mitochondrial membrane where it constitutes about 20% of the total lipid composition. It is essential for the optimal function of numerous enzymes that are involved in mitochondrial energy metabolism (Wikipedia). Cardiolipin biosynthesis occurs mainly in the mitochondria, but there also exists an alternative synthesis route for CDP-diacylglycerol that takes place in the endoplasmic reticulum. This second route may supplement this pathway. All membrane-localized enzymes are coloured dark green in the image. First, dihydroxyacetone phosphate (or glycerone phosphate) from glycolysis is used by the cytosolic enzyme glycerol-3-phosphate dehydrogenase [NAD(+)] to synthesize sn-glycerol 3-phosphate. Second, the mitochondrial outer membrane enzyme glycerol-3-phosphate acyltransferase esterifies an acyl-group to the sn-1 position of sn-glycerol 3-phosphate to form 1-acyl-sn-glycerol 3-phosphate (lysophosphatidic acid or LPA). Third, the enzyme 1-acyl-sn-glycerol-3-phosphate acyltransferase converts LPA into phosphatidic acid (PA or 1,2-diacyl-sn-glycerol 3-phosphate) by esterifying an acyl-group to the sn-2 position of the glycerol backbone. PA is then transferred to the inner mitochondrial membrane to continue cardiolipin synthesis. Fourth, magnesium-dependent phosphatidate cytidylyltransferase catalyzes the conversion of PA into CDP-diacylglycerol. Fifth, CDP-diacylglycerol--glycerol-3-phosphate 3-phosphatidyltransferase synthesizes phosphatidylglycerophosphate (PGP). Sixth, phosphatidylglycerophosphatase and protein-tyrosine phosphatase dephosphorylates PGP to form phosphatidylglycerol (PG). Last, cardiolipin synthase catalyzes the synthesis of cardiolipin by transferring a phosphatidyl group from a second CDP-diacylglycerol to PG. It requires a divalent metal cation cofactor.

Reactions among these elements
1. Dihydroxyacetone phosphate + NADH => Glycerol 3-phosphate + NAD; catalysed by Glycerol-3-phosphate dehydrogenase [NAD(+)], cytoplasmic (GPD1)
2. Isotetradecanoyl-CoA + Glycerol 3-phosphate => Coenzyme A + LysoPA(i-14:0/0:0); catalysed by Glycerol-3-phosphate acyltransferase (GPAM)

Proteins
Glycerol-3-phosphate dehydrogenase [NAD(+)], cytoplasmic (GPD1, P21695); 1-Acyl-sn-glycerol-3-phosphate acyltransferase epsilon (AGPAT5, Q9NUQ2); Phosphatidate cytidylyltransferase 2 (CDS2, O95674); CDP-diacylglycerol--glycerol-3-phosphate 3-phosphatidyltransferase, mitochondrial (PGS1, Q32NB8); Phosphatidylglycerophosphatase and protein-tyrosine phosphatase 1 (PTPMT1, Q8WUK0); Cardiolipin synthase (CRLS1, Q9UJA2); Glycerol-3-phosphate acyltransferase

Genes in the diagram
GPAM

Metabolites
(9Z,11Z)-Octadecadienoyl-CoA; CDP-DG(a-21:0/a-25:0); CDP-DG(i-14:0/18:2(9Z,11Z)); Coenzyme A; Cytidine monophosphate; Cytidine triphosphate; Dihydroxyacetone phosphate; Glycerol 3-phosphate; Hydrogen Ion; Isotetradecanoyl-CoA; LysoPA(i-14:0/0:0); NAD; NADH; PG(16:0/16:0); Phosphate; Pyrophosphate; Water

References
PMID 16678169, PMID 21173190, PMID 22409430, PMID 18238778, PMID 16460752, PMID 24549054, PMID 7772607, PMID 14702039, PMID 17974005